Rectum.out.p_ctg.gfa.seq.fa.len.circular.fa.090 (ParkinsonLab/ChickenGIT_modeling): glycolysis I (from glucose 6-phosphate)
Organism: an organism or community that the file does not name
43 reactions and 10 genes.

1. 2-phospho-D-glycerate hydro-lyase (phosphoenolpyruvate-forming), EC 4.2.1.11
   2-Phospho-D-glycerate <=> H2O + Phosphoenolpyruvate  (cytosol)
   Genes: Rectum_out_p_ctg_gfa_seq_fa_len_circular_1266327_1265062

2. ATP:pyruvate 2-O-phosphotransferase, EC 2.7.1.40
   H+ + ADP + Phosphoenolpyruvate => ATP + Pyruvate  (cytosol)
   Genes: Rectum_out_p_ctg_gfa_seq_fa_len_circular_1127539_1126178

3. ATP:pyruvate,water phosphotransferase, EC 2.7.9.2
   H2O + ATP + Pyruvate => Phosphate + 3 H+ + AMP + Phosphoenolpyruvate  (cytosol)

4. GTP:pyruvate 2-O-phosphotransferase, EC 2.7.1.40
   H+ + Phosphoenolpyruvate + GDP => Pyruvate + GTP  (cytosol)
   Genes: Rectum_out_p_ctg_gfa_seq_fa_len_circular_1127539_1126178

5. CTP:pyruvate 2-O-phosphotransferase, EC 2.7.1.40
   H+ + Phosphoenolpyruvate + CDP => Pyruvate + CTP  (cytosol)
   Genes: Rectum_out_p_ctg_gfa_seq_fa_len_circular_1127539_1126178

6. CTP:D-fructose-6-phosphate 1-phosphotransferase, EC 2.7.1.11
   CTP + D-fructose-6-phosphate => H+ + CDP + D-fructose-1,6-bisphosphate  (cytosol)
   Genes: Rectum_out_p_ctg_gfa_seq_fa_len_circular_1024704_1023571

7. D-Fructose-1,6-bisphosphate 1-phosphohydrolase, EC 3.1.3.11
   H2O + D-fructose-1,6-bisphosphate => Phosphate + D-fructose-6-phosphate  (cytosol)
   Genes: Rectum_out_p_ctg_gfa_seq_fa_len_circular_966843_968744

8. ATP:D-fructose-6-phosphate 1-phosphotransferase, EC 2.7.1.11
   ATP + D-fructose-6-phosphate => H+ + ADP + D-fructose-1,6-bisphosphate  (cytosol)
   Genes: Rectum_out_p_ctg_gfa_seq_fa_len_circular_1024704_1023571

9. D-fructose-1,6-bisphosphate D-glyceraldehyde-3-phosphate-lyase (glycerone-phosphate-forming), EC 4.1.2.13, 4.1.2.7
   D-fructose-1,6-bisphosphate <=> Glycerone-phosphate + Glyceraldehyde3-phosphate  (cytosol)
   Genes: Rectum_out_p_ctg_gfa_seq_fa_len_circular_1010581_1009661

10. D-glyceraldehyde-3-phosphate aldose-ketose-isomerase, EC 5.3.1.1
   Glyceraldehyde3-phosphate <=> Glycerone-phosphate  (cytosol)
   Genes: Rectum_out_p_ctg_gfa_seq_fa_len_circular_1269661_1268918

11. Sedoheptulose 1,7-bisphosphate D-glyceraldehyde-3-phosphate-lyase, EC 4.1.2.13, 4.1.2.7
   Sedoheptulose 1,7-bisphosphate <=> Glycerone-phosphate + D-Erythrose4-phosphate  (cytosol)
   Genes: Rectum_out_p_ctg_gfa_seq_fa_len_circular_1010581_1009661

12. D-Fructose 1-phosphate D-glyceraldehyde-3-phosphate-lyase, EC 4.1.2.13, 4.1.2.7
   D-fructose-1-phosphate <=> Glycerone-phosphate + D-Glyceraldehyde  (cytosol)
   Genes: Rectum_out_p_ctg_gfa_seq_fa_len_circular_1010581_1009661

13. beta-D-fructose-1,6-bisphosphate D-glyceraldehyde-3-phosphate-lyase (glycerone-phosphate-forming), EC 4.1.2.13, 4.1.2.7
   1,6-di-O-phosphonato-beta-D-fructofuranose <=> Glycerone-phosphate + Glyceraldehyde3-phosphate  (cytosol)
   Genes: Rectum_out_p_ctg_gfa_seq_fa_len_circular_1010581_1009661

14. D-Glyceraldehyde-3-phosphate:NAD+ oxidoreductase(phosphorylating), EC 1.2.1.12
   Phosphate + NAD + Glyceraldehyde3-phosphate <=> H+ + NADH + 1,3-Bisphospho-D-glycerate  (cytosol)
   Genes: Rectum_out_p_ctg_gfa_seq_fa_len_circular_1272354_1271356

15. ATP:3-phospho-D-glycerate 1-phosphotransferase, EC 2.7.2.3
   ATP + 3-Phosphoglycerate <=> ADP + 1,3-Bisphospho-D-glycerate  (cytosol)
   Genes: Rectum_out_p_ctg_gfa_seq_fa_len_circular_1270989_1269754

16. UTP:D-fructose-6-phosphate 1-phosphotransferase, EC 2.7.1.11
   UTP + D-fructose-6-phosphate => H+ + UDP + D-fructose-1,6-bisphosphate  (cytosol)
   Genes: Rectum_out_p_ctg_gfa_seq_fa_len_circular_1024704_1023571

17. ITP:D-fructose-6-phosphate 1-phosphotransferase, EC 2.7.1.11
   ITP + D-fructose-6-phosphate => H+ + IDP + D-fructose-1,6-bisphosphate  (cytosol)
   Genes: Rectum_out_p_ctg_gfa_seq_fa_len_circular_1024704_1023571

18. ITP:pyruvate 2-O-phosphotransferase, EC 2.7.1.40
   H+ + Phosphoenolpyruvate + IDP => Pyruvate + ITP  (cytosol)
   Genes: Rectum_out_p_ctg_gfa_seq_fa_len_circular_1127539_1126178

19. ITP:Sedoheptulose 7-phosphate 1-phosphotransferase, EC 2.7.1.11
   ITP + Sedoheptulose7-phosphate => H+ + IDP + Sedoheptulose 1,7-bisphosphate  (cytosol)
   Genes: Rectum_out_p_ctg_gfa_seq_fa_len_circular_1024704_1023571

20. ITP:D-Tagatose 6-phosphate 1-phosphotransferase, EC 2.7.1.11
   ITP + D-Tagatose 6-phosphate => H+ + IDP + D-Tagatose 1,6-biphosphate  (cytosol)
   Genes: Rectum_out_p_ctg_gfa_seq_fa_len_circular_1024704_1023571

21. ITP:D-fructose-6-phosphate 1-phosphotransferase, EC 2.7.1.11
   ITP + 6-O-phosphonato-beta-D-fructofuranose => H+ + IDP + 1,6-di-O-phosphonato-beta-D-fructofuranose  (cytosol)
   Genes: Rectum_out_p_ctg_gfa_seq_fa_len_circular_1024704_1023571

22. beta-D-Fructose 1,6-bisphosphate 1-phosphohydrolase, EC 3.1.3.11
   H2O + 1,6-di-O-phosphonato-beta-D-fructofuranose => Phosphate + 6-O-phosphonato-beta-D-fructofuranose  (cytosol)
   Genes: Rectum_out_p_ctg_gfa_seq_fa_len_circular_966843_968744

23. CTP:D-fructose-6-phosphate 1-phosphotransferase, EC 2.7.1.11
   CTP + 6-O-phosphonato-beta-D-fructofuranose => H+ + CDP + 1,6-di-O-phosphonato-beta-D-fructofuranose  (cytosol)
   Genes: Rectum_out_p_ctg_gfa_seq_fa_len_circular_1024704_1023571

24. Fructose-bisphosphatase, EC 3.1.3.11
   H2O + 1,6-di-O-phosphonato-beta-D-fructofuranose => Phosphate + D-fructose-6-phosphate  (cytosol)
   Genes: Rectum_out_p_ctg_gfa_seq_fa_len_circular_966843_968744

25. D-glucose-6-phosphate aldose-ketose-isomerase, EC 5.3.1.9
   D-glucose-6-phosphate <=> D-fructose-6-phosphate  (cytosol)
   Genes: Rectum_out_p_ctg_gfa_seq_fa_len_circular_790438_791733

26. beta-D-Glucose 6-phosphate ketol-isomerase, EC 5.3.1.9
   beta-D-Glucose 6-phosphate <=> D-fructose-6-phosphate  (cytosol)
   Genes: Rectum_out_p_ctg_gfa_seq_fa_len_circular_790438_791733

27. UTP:D-fructose-6-phosphate 1-phosphotransferase, EC 2.7.1.11
   UTP + 6-O-phosphonato-beta-D-fructofuranose => H+ + UDP + 1,6-di-O-phosphonato-beta-D-fructofuranose  (cytosol)
   Genes: Rectum_out_p_ctg_gfa_seq_fa_len_circular_1024704_1023571

28. alpha-D-Glucose 6-phosphate ketol-isomerase, EC 5.3.1.9
   6-O-phosphonato-alpha-D-glucopyranose <=> 6-O-phosphonato-beta-D-fructofuranose  (cytosol)
   Genes: Rectum_out_p_ctg_gfa_seq_fa_len_circular_790438_791733

29. ATP:D-fructose-6-phosphate 1-phosphotransferase, EC 2.7.1.11
   ATP + 6-O-phosphonato-beta-D-fructofuranose => H+ + ADP + 1,6-di-O-phosphonato-beta-D-fructofuranose  (cytosol)
   Genes: Rectum_out_p_ctg_gfa_seq_fa_len_circular_1024704_1023571

30. CTP:Sedoheptulose 7-phosphate 1-phosphotransferase, EC 2.7.1.11
   CTP + Sedoheptulose7-phosphate => H+ + CDP + Sedoheptulose 1,7-bisphosphate  (cytosol)
   Genes: Rectum_out_p_ctg_gfa_seq_fa_len_circular_1024704_1023571

31. CTP:D-Tagatose 6-phosphate 1-phosphotransferase, EC 2.7.1.11
   CTP + D-Tagatose 6-phosphate => H+ + CDP + D-Tagatose 1,6-biphosphate  (cytosol)
   Genes: Rectum_out_p_ctg_gfa_seq_fa_len_circular_1024704_1023571

32. UTP:pyruvate 2-O-phosphotransferase, EC 2.7.1.40
   H+ + UDP + Phosphoenolpyruvate => Pyruvate + UTP  (cytosol)
   Genes: Rectum_out_p_ctg_gfa_seq_fa_len_circular_1127539_1126178

33. UTP:Sedoheptulose 7-phosphate 1-phosphotransferase, EC 2.7.1.11
   UTP + Sedoheptulose7-phosphate => H+ + UDP + Sedoheptulose 1,7-bisphosphate  (cytosol)
   Genes: Rectum_out_p_ctg_gfa_seq_fa_len_circular_1024704_1023571

34. UTP:D-Tagatose 6-phosphate 1-phosphotransferase, EC 2.7.1.11
   UTP + D-Tagatose 6-phosphate => H+ + UDP + D-Tagatose 1,6-biphosphate  (cytosol)
   Genes: Rectum_out_p_ctg_gfa_seq_fa_len_circular_1024704_1023571

35. dATP:pyruvate 2-O-phosphotransferase, EC 2.7.1.40
   H+ + Phosphoenolpyruvate + dADP => Pyruvate + dATP  (cytosol)
   Genes: Rectum_out_p_ctg_gfa_seq_fa_len_circular_1127539_1126178

36. dGTP:pyruvate 2-O-phosphotransferase, EC 2.7.1.40
   H+ + Phosphoenolpyruvate + dGDP => Pyruvate + dGTP  (cytosol)
   Genes: Rectum_out_p_ctg_gfa_seq_fa_len_circular_1127539_1126178

37. NTP:pyruvate O2-phosphotransferase, EC 2.7.1.40
   H+ + Phosphoenolpyruvate + NDP => Pyruvate + NTP  (cytosol)
   Genes: Rectum_out_p_ctg_gfa_seq_fa_len_circular_1127539_1126178

38. 2,3-bisphospho-D-glycerate 2-phosphohydrolase, EC 5.4.2.11, 3.1.3.13
   H2O + DPG => Phosphate + 2 H+ + 3-Phosphoglycerate  (cytosol)

39. 2-Phospho-D-glycerate 2,3-phosphomutase, EC 5.4.2.12
   2-Phospho-D-glycerate <=> 3-Phosphoglycerate  (cytosol)
   Genes: Rectum_out_p_ctg_gfa_seq_fa_len_circular_1268747_1267248

40. ATP:Sedoheptulose 7-phosphate 1-phosphotransferase, EC 2.7.1.11
   ATP + Sedoheptulose7-phosphate => H+ + ADP + Sedoheptulose 1,7-bisphosphate  (cytosol)
   Genes: Rectum_out_p_ctg_gfa_seq_fa_len_circular_1024704_1023571

41. alpha-D-Glucose 6-phosphate ketol-isomerase, EC 5.3.1.9
   D-glucose-6-phosphate <=> beta-D-Glucose 6-phosphate  (cytosol)
   Genes: Rectum_out_p_ctg_gfa_seq_fa_len_circular_790438_791733

42. ATP:D-tagatose-6-phosphate 1-phosphotransferase, EC 2.7.1.11
   ATP + D-Tagatose 6-phosphate => H+ + ADP + D-Tagatose 1,6-biphosphate  (cytosol)
   Genes: Rectum_out_p_ctg_gfa_seq_fa_len_circular_1024704_1023571

43. 3-Phospho-D-erythronate hydro-lyase, EC 4.2.1.11
   3-Phospho-D-erythronate <=> H2O + Phosphoenol-4-deoxy-3-tetrulosonate  (cytosol)
   Genes: Rectum_out_p_ctg_gfa_seq_fa_len_circular_1266327_1265062